1273103.0 (lanl/friendlyNets): Streptomycin biosynthesis
Organism: Megasphaera sp. NM10
5 reactions and 7 genes.
The model file names no subsystems; reactions are grouped by the subsystem or pathway that their identifiers have in BiGG, VMH, KEGG or MetaCyc, so a group may be only a fragment of its pathway.

1. dTTP:alpha-D-glucose-1-phosphate thymidylyltransferase (rxn01675_c0), EC 2.7.7.24
   Glucose-1-phosphate + TTP → PPi + dTDPglucose  (cytosol)
   Genes: EPP14506.1

2. dTDPglucose 4,6-hydro-lyase (rxn01997_c0), EC 4.2.1.46
   dTDPglucose → H2O + dTDP-4-oxo-6-deoxy-D-glucose  (cytosol)
   Genes: EPP18081.1 or EPP14505.1

3. dTDP-4-dehydro-6-deoxy-D-glucose 3,5-epimerase (rxn02000_c0), EC 5.1.3.13
   dTDP-4-oxo-6-deoxy-D-glucose ⇌ dTDP-4-oxo-L-rhamnose  (cytosol)
   Genes: EPP14503.1

4. dTDP-6-deoxy-L-mannose:NADP+ 4-oxidoreductase (rxn02003_c0), EC 1.1.1.133
   dTDP-rhamnose + NADP ⇌ NADPH + H+ + dTDP-4-oxo-L-rhamnose  (cytosol)
   Genes: EPP14504.1

5. ATP:D-glucose 6-phosphotransferase (rxn00216_c0), EC 2.7.1.1, 2.7.1.2
   ATP + D-Glucose → ADP + H+ + D-glucose-6-phosphate  (cytosol)
   Genes: EPP18050.1 or EPP19078.1

Genes: EPP14503.1, EPP18081.1, EPP14505.1, EPP14506.1, EPP18050.1, EPP19078.1, EPP14504.1